A KEGG organism pathway
Organism: Saccharolobus islandicus L.S.2.15 (Prokaryotes > Archaea > Thermoproteota > Saccharolobus)
The steps and any description are KEGG's general ones. This genome's genes are matched to them by orthology.

[Reaction sequence 1]
1. Acetyl-CoA => Malonyl-CoA. ATP + Acetyl-CoA + HCO3- <=> ADP + Orthophosphate + Malonyl-CoA (R00742, EC 6.4.1.2). Catalysed by acetyl-CoA/propionyl-CoA carboxylase: LS215_0285; acetyl-CoA/propionyl-CoA carboxylase: LS215_0283; biotin carboxyl carrier protein: LS215_0284.
2. Malonyl-CoA => 3-Oxopropanoate. 3-Oxopropanoate + CoA + NADP+ <=> Malonyl-CoA + NADPH + H+ (R00740, EC 1.2.1.75). Catalysed by malonyl-CoA/succinyl-CoA reductase (NADPH): LS215_2961.
3. 3-Oxopropanoate => 3-Hydroxypropanoate. 3-Hydroxypropanoate + NADP+ <=> 3-Oxopropanoate + NADPH + H+ (R09289, EC 1.1.1.298). Catalysed by 3-hydroxypropionate dehydrogenase (NADP+): LS215_1598.
4. 3-Hydroxypropanoate => 3-Hydroxypropionyl-CoA. 3-Hydroxypropionyl-CoA + Diphosphate + AMP <=> 3-Hydroxypropanoate + CoA + ATP (R09286, EC 6.2.1.36). Catalysed by 3-hydroxypropionyl-coenzyme A synthetase: LS215_2320.
5. 3-Hydroxypropionyl-CoA => Propenoyl-CoA. 3-Hydroxypropionyl-CoA <=> Propenoyl-CoA + H2O (R03045, EC 4.2.1.116). Catalysed by 3-hydroxypropionyl-coenzyme A dehydratase: LS215_1590.
6. Propenoyl-CoA => Propanoyl-CoA. Propanoyl-CoA + NADP+ <=> Propenoyl-CoA + NADPH + H+ (R00919, EC 1.3.1.84). Catalysed by acryloyl-coenzyme A reductase: LS215_0315, LS215_1474.
7. Propanoyl-CoA => (S)-Methylmalonyl-CoA. ATP + Propanoyl-CoA + HCO3- <=> ADP + Orthophosphate + (S)-Methylmalonyl-CoA (R01859, EC 6.4.1.3). Catalysed by acetyl-CoA/propionyl-CoA carboxylase: LS215_0285; acetyl-CoA/propionyl-CoA carboxylase: LS215_0283; biotin carboxyl carrier protein: LS215_0284.
8. (S)-Methylmalonyl-CoA => (R)-Methylmalonyl-CoA. (R)-Methylmalonyl-CoA <=> (S)-Methylmalonyl-CoA (R02765, EC 5.1.99.1). Catalysed by methylmalonyl-CoA/ethylmalonyl-CoA epimerase: LS215_0247.
9. (R)-Methylmalonyl-CoA <=> Succinyl-CoA (R00833, EC 5.4.99.2). Catalysed by methylmalonyl-CoA mutase, N-terminal domain: LS215_0246; methylmalonyl-CoA mutase, C-terminal domain: LS215_0076.
10. Succinyl-CoA => Succinate semialdehyde. Succinyl-CoA + NADPH + H+ <=> Succinate semialdehyde + NADP+ + CoA (R09280, EC 1.2.1.76). Catalysed by malonyl-CoA/succinyl-CoA reductase (NADPH): LS215_2961; succinyl-CoA reductase: LS215_0550.
11. Succinate semialdehyde => 4-Hydroxybutanoic acid. 4-Hydroxybutanoic acid + NADP+ <=> Succinate semialdehyde + H+ + NADPH (R09281, EC 1.1.1.-). Catalysed by succinate semialdehyde reductase (NADPH): LS215_1759.
12. 4-Hydroxybutanoic acid => 4-Hydroxybutyryl-CoA. 4-Hydroxybutanoic acid + ATP + CoA <=> 4-Hydroxybutyryl-CoA + AMP + Diphosphate (R09279, EC 6.2.1.40). Catalysed by 4-hydroxybutyrate---CoA ligase (AMP-forming): LS215_1135.
13. 4-Hydroxybutyryl-CoA => Crotonoyl-CoA. 4-Hydroxybutyryl-CoA <=> Crotonoyl-CoA + H2O (R10782, EC 4.2.1.120). Catalysed by 4-hydroxybutyryl-CoA dehydratase / vinylacetyl-CoA-Delta-isomerase: LS215_0322, LS215_2744.
14. Crotonoyl-CoA => (S)-3-Hydroxybutanoyl-CoA. (S)-3-Hydroxybutanoyl-CoA <=> Crotonoyl-CoA + H2O (R03026, EC 4.2.1.17). Catalysed by enoyl-CoA hydratase / 3-hydroxyacyl-CoA dehydrogenase: LS215_0331, LS215_0781, LS215_2529, LS215_2609.
15. (S)-3-Hydroxybutanoyl-CoA => Acetoacetyl-CoA. (S)-3-Hydroxybutanoyl-CoA + NAD+ <=> Acetoacetyl-CoA + NADH + H+ (R01975, EC 1.1.1.35). Catalysed by enoyl-CoA hydratase / 3-hydroxyacyl-CoA dehydrogenase: LS215_0331, LS215_0781, LS215_2529, LS215_2609.
16. Acetoacetyl-CoA => Acetyl-CoA. 2 Acetyl-CoA <=> CoA + Acetoacetyl-CoA (R00238, EC 2.3.1.9). Catalysed by acetyl-CoA C-acetyltransferase: LS215_0204, LS215_0791, LS215_0943, LS215_0944, LS215_1694, LS215_2607, LS215_2780, LS215_2849.

[Reaction sequence 2]
1. Acetyl-CoA => Pyruvate. 2 Reduced ferredoxin + Acetyl-CoA + CO2 + 2 H+ <=> 2 Oxidized ferredoxin + Pyruvate + CoA (R01196, EC 1.2.7.1, 1.2.7.11). Catalysed by pyruvate ferredoxin oxidoreductase alpha subunit: LS215_0369, LS215_2727; pyruvate ferredoxin oxidoreductase beta subunit: LS215_0368, LS215_0395, LS215_2728; pyruvate ferredoxin oxidoreductase delta subunit: LS215_0370, LS215_0397, LS215_2726; pyruvate ferredoxin oxidoreductase gamma subunit: LS215_0398, LS215_2725; 2-oxoglutarate/2-oxoacid ferredoxin oxidoreductase subunit alpha: LS215_2658; 2-oxoglutarate/2-oxoacid ferredoxin oxidoreductase subunit beta: LS215_2657.
2. Pyruvate => Phosphoenolpyruvate. ATP + Pyruvate + H2O <=> AMP + Phosphoenolpyruvate + Orthophosphate (R00199, EC 2.7.9.2). Catalysed by pyruvate, water dikinase: LS215_1423.
3. Phosphoenolpyruvate => Oxaloacetate. Orthophosphate + Oxaloacetate <=> H2O + Phosphoenolpyruvate + CO2 (R00345, EC 4.1.1.31). Catalysed by phosphoenolpyruvate carboxylase: LS215_0069.
4. Oxaloacetate => (S)-Malate. (S)-Malate + NAD+ <=> Oxaloacetate + NADH + H+ (R00342, EC 1.1.1.37). Catalysed by malate dehydrogenase: LS215_2892.
5. (S)-Malate <=> Fumarate. (S)-Malate <=> Fumarate + H2O (R01082, EC 4.2.1.2). Catalysed by fumarate hydratase, class II: LS215_1243.
6. Fumarate <=> Succinate. Quinone + Succinate <=> Hydroquinone + Fumarate (R02164, EC 1.3.5.1). Catalysed by succinate dehydrogenase flavoprotein subunit: LS215_0186; succinate dehydrogenase iron-sulfur subunit: LS215_0187; succinate dehydrogenase cytochrome b subunit: LS215_0188; succinate dehydrogenase subunit D: LS215_0189.
7. Succinate => Succinyl-CoA. ATP + Succinate + CoA <=> ADP + Orthophosphate + Succinyl-CoA (R00405, EC 6.2.1.5). Catalysed by succinyl-CoA synthetase alpha subunit: LS215_0303; succinyl-CoA synthetase beta subunit: LS215_0304.
8. Succinyl-CoA => Succinate semialdehyde. Reaction R09280 (LS215_2961, LS215_0550), as in step 10 of reaction sequence 1.
9. Succinate semialdehyde => 4-Hydroxybutanoic acid. Reaction R09281 (LS215_1759), as in step 11 of reaction sequence 1.
10. 4-Hydroxybutanoic acid => 4-Hydroxybutyryl-CoA. Reaction R09279 (LS215_1135), as in step 12 of reaction sequence 1.
11. 4-Hydroxybutyryl-CoA => Crotonoyl-CoA. Reaction R10782 (LS215_0322, LS215_2744), as in step 13 of reaction sequence 1.
12. Crotonoyl-CoA => (S)-3-Hydroxybutanoyl-CoA. Reaction R03026 (LS215_0331, LS215_0781, LS215_2529, LS215_2609), as in step 14 of reaction sequence 1.
13. (S)-3-Hydroxybutanoyl-CoA => Acetoacetyl-CoA. Reaction R01975 (LS215_0331, LS215_0781, LS215_2529, LS215_2609), as in step 15 of reaction sequence 1.
14. Acetoacetyl-CoA => Acetyl-CoA. Reaction R00238 (LS215_0204, LS215_0791, LS215_0943, LS215_0944, LS215_1694, LS215_2607, LS215_2780, LS215_2849), as in step 16 of reaction sequence 1.

[Reaction sequence 3 (genes listed for only part of it)]
1. Acetyl-CoA => Pyruvate. Reaction R01196 (LS215_0369, LS215_2727, LS215_0368, LS215_0395, LS215_2728, LS215_0370, LS215_0397, LS215_2726, LS215_0398, LS215_2725, LS215_2658, LS215_2657), as in step 1 of reaction sequence 2.
2. Pyruvate => Phosphoenolpyruvate. Reaction R00199 (LS215_1423), as in step 2 of reaction sequence 2.
3. Phosphoenolpyruvate => Oxaloacetate. Reaction R00345 (LS215_0069), as in step 3 of reaction sequence 2.
4. Oxaloacetate => (S)-Malate. Reaction R00342 (LS215_2892), as in step 4 of reaction sequence 2.
5. (S)-Malate <=> Fumarate. Reaction R01082 (LS215_1243), as in step 5 of reaction sequence 2.
6. Fumarate <=> Succinate. Reaction R02164 (LS215_0186, LS215_0187, LS215_0188, LS215_0189), as in step 6 of reaction sequence 2.
7. Succinate => Succinyl-CoA. Reaction R00405 (LS215_0303, LS215_0304), as in step 7 of reaction sequence 2.
8. Succinyl-CoA => 2-Oxoglutarate. 2 Reduced ferredoxin + Succinyl-CoA + CO2 + 2 H+ <=> 2 Oxidized ferredoxin + 2-Oxoglutarate + CoA (R01197, EC 1.2.7.11, 1.2.7.3). Catalysed by 2-oxoglutarate/2-oxoacid ferredoxin oxidoreductase subunit alpha: LS215_2658; 2-oxoglutarate/2-oxoacid ferredoxin oxidoreductase subunit beta: LS215_2657.
9. 2-Oxoglutarate => Isocitrate. Isocitrate + NADP+ <=> 2-Oxoglutarate + CO2 + NADPH + H+ (R00267, EC 1.1.1.42). Catalysed by isocitrate dehydrogenase: LS215_2965.
10. Isocitrate => cis-Aconitate. Isocitrate <=> cis-Aconitate + H2O (R01900, EC 4.2.1.3). Catalysed by aconitate hydratase: LS215_1228.
11. cis-Aconitate => Citrate. Citrate <=> cis-Aconitate + H2O (R01325, EC 4.2.1.3). Catalysed by aconitate hydratase: LS215_1228.
12. Citrate => (3S)-Citryl-CoA. Reaction R01322. No gene is listed for this step.
13. (3S)-Citryl-CoA => Oxaloacetate + Acetyl-CoA. Reaction R00354. No gene is listed for this step.

[Further reactions]
  Acetate => Acetyl-CoA. ATP + Acetate + CoA <=> AMP + Diphosphate + Acetyl-CoA (R00235, EC 6.2.1.1). Catalysed by acetyl-CoA synthetase: LS215_0033, LS215_0753, LS215_0798, LS215_0802, LS215_0923, LS215_0941, LS215_0991, LS215_1000, LS215_2617.

[Compounds on the reference map, across all species]
CO2; Pyruvate; Acetyl-CoA; 2-Oxoglutarate; Acetate; Oxaloacetate; Succinate; Glyoxylate; Formate; Phosphoenolpyruvate; Malonyl-CoA; Succinyl-CoA; Propanoyl-CoA; Tetrahydrofolate; Fumarate; 5,10-Methylenetetrahydrofolate; (S)-Malate; Citrate; 3-Oxopropanoate; Acetyl phosphate; Succinate semialdehyde; 10-Formyltetrahydrofolate; CO; HCO3-; Isocitrate; Acetoacetyl-CoA; cis-Aconitate; 5-Methyltetrahydrofolate; 5,10-Methenyltetrahydrofolate; (3S)-Citryl-CoA; (S)-Methylmalonyl-CoA; Crotonoyl-CoA; Propenoyl-CoA; 4-Hydroxybutanoic acid; (3S)-Citramalyl-CoA; 3-Hydroxypropanoate; (S)-3-Hydroxybutanoyl-CoA; (R)-Methylmalonyl-CoA; L-Malyl-CoA; 3-Hydroxypropionyl-CoA; L-erythro-3-Methylmalyl-CoA; 2-Methylfumaryl-CoA; 4-Hydroxybutyryl-CoA; 3-Methylfumaryl-CoA

The pathway described above: Carbon fixation pathways in prokaryotes - Saccharolobus islandicus L.S.2.15
KEGG pathway sis00720
Class: Metabolism > Energy metabolism

Carbon fixation is an important pathway for autotrophs living in various environments. Plants and cyanobacteria fix CO2 as organic compounds using solar energy mainly by the reductive pentose phosphate cycle (also called Calvin cycle, Calvin-Benson cycle, or Calvin-Benson-Bassham cycle). There are, at least, five additional carbon fixation pathways known to exist in autotrophic bacteria and archaea, which differ in reducing compounds, energy source, and oxygen sensitivity of enzymes. (i) The reductive citric acid cycle (Arnon-Buchanan cycle) is found in microaerophiles and anaerobes, such as green sulfur bacteria. In one complete turn of this cycle, four molecules of CO2 are fixed by the enzymes that are sensitive to oxygen, resulting in the production of one molecule of oxaloacetate, which is itself an intermediate of the cycle. (ii) The reductive acetyl-CoA pathway (Wood-Ljungdahl pathway) is found in strictly anaerobic bacteria and archaea (Proteobacteria, Planctomycetes, Spirochaetes, and Euryarchaeota), some of which are methane-forming. A bifunctional enzyme, carbon monoxide dehydrogenase/acetyl-CoA synthase, catalyzes the reactions from CO2 to CO and from CO2 to a methyl group, and then to generate acetyl-CoA. (iii) The 3-hydroxypropionate bicycle is found in some green non-sulphur bacteria of the family Chloroflexaceae. In one complete turn of this bicycle, three molecules of bicarbonate are converted into one molecule of pyruvate. In addition, this bicycle provides the secondary benefit of useful intermediates for biosynthesis: acetyl-CoA, glyoxylate, and succinyl-CoA. (iv) The hydroxypropionate-hydroxybutyrate cycle is found in aerobic Crenarchaeota, Acidianus, Metallosphaera, and Sulfolobales. Some of the intermediates and the carboxylation reactions are the same as in the 3-hydroxypropionate bicycle. One complete turn of this cycle generates two molecules of acetyl-CoA, one of which is reutilized in the the cycle and the other is removed for cell material biosynthesis. (v) The dicarboxylate-hydroxybutyrate cycle was named after its intermediates: succinate (a kind of dicarboxylate) and hydroxybutyrate. This cycle has been found only in Ignicoccus hospitals, a strictly anaerobic hyperthermophilic archaea. Recent genome study suggests that this cycle may exist in Desulfurococcales (to which Ignicoccus belongs) and Thermoproteales (a taxon close to the origin of archaea). The first half of the cycle, from acetyl-CoA to succinate-CoA, corresponds to the reductive citric acid cycle and the latter half of the cycle, from succinate-CoA to two molecules of acetyl-CoA, corresponds to the hydroxypropionate-hydroxybutyrate cycle.

[Modules complete in this genome]
  Hydroxypropionate-hydroxybutylate cycle (M00375)

[Related pathways]
  Carbon fixation by Calvin cycle
